One subsystem of Mada85 (Talon-Jost/SynCom), a genome-scale metabolic model of an organism or community that the file does not name: 4 reactions and 3 genes.

- ATP + ACP + Myristic acid → PPi + H+ + AMP + Myristoyl-ACP in the cytosol. myristate-[acyl-carrier-protein] ligase (EC 6.2.1.20), encoded by gnl_DSMZ_unitig_0_quiver_consensus_1102191_1103885 or gnl_DSMZ_unitig_0_quiver_consensus_1386799_1385009 or gnl_DSMZ_unitig_0_quiver_consensus_3212064_3213656. MetaNetX MNXR117985.
- ATP + ACP + ddca → PPi + H+ + AMP + Dodecanoyl-ACP in the cytosol. laurate-[acyl-carrier-protein] ligase (EC 6.2.1.20), encoded by gnl_DSMZ_unitig_0_quiver_consensus_1102191_1103885 or gnl_DSMZ_unitig_0_quiver_consensus_1386799_1385009 or gnl_DSMZ_unitig_0_quiver_consensus_3212064_3213656. MetaNetX MNXR117984.
- ATP + ACP + Decanoate → PPi + H+ + AMP + Decanoyl-ACP in the cytosol. acyl-[acyl-carrier-protein] synthetase  (n-C10:0) (EC 6.2.1.20), encoded by gnl_DSMZ_unitig_0_quiver_consensus_1102191_1103885 or gnl_DSMZ_unitig_0_quiver_consensus_1386799_1385009 or gnl_DSMZ_unitig_0_quiver_consensus_3212064_3213656.
- ATP + ACP + octanoate → PPi + H+ + AMP + Octanoyl-ACP in the cytosol. acyl-[acyl-carrier-protein] synthetase  (n-C8:0) (EC 6.2.1.20), encoded by gnl_DSMZ_unitig_0_quiver_consensus_1102191_1103885 or gnl_DSMZ_unitig_0_quiver_consensus_1386799_1385009 or gnl_DSMZ_unitig_0_quiver_consensus_3212064_3213656. MetaNetX MNXR121825.

Subsystem: heptadecane biosynthesis